One subsystem of Leptolyngbya_sp.O-77 (paromita98/RECONSTRUCTION-OF-GENOME-SCALE-METABOLIC-MODEL), a genome-scale metabolic model of an organism or community that the file does not name: 8 reactions and 6 genes.

reaction | equation | compartment | EC | gene rule | PMID
N6-(1,2-dicarboxyethyl)AMP AMP-lyase (fumarate-forming) | Adenylosuccinate <=> AMP + Fumarate | cytosol | 4.3.2.2 | NZ_AP017367_1_4477115_4478398 | -
1-(5'-Phosphoribosyl)-5-amino-4-(N-succinocarboxamide)-imidazole AMP-lyase | SAICAR <=> H+ + Fumarate + AICAR | cytosol | 4.3.2.2 | NZ_AP017367_1_4477115_4478398 | -
IMP 1,2-hydrolase (decyclizing) | H2O + IMP <=> FAICAR | cytosol | 3.5.4.10 | NZ_AP017367_1_1012037_1013605 | -
5-amino-1-(5-phospho-D-ribosyl)imidazole:carbon-dioxide ligase (ADP-forming) | ATP + H2CO3 + AIR => Phosphate + H+ + ADP + 5-phosphoribosyl-5-carboxyaminoimidazole | cytosol | 6.3.4.18 | NZ_AP017367_1_691138_690038 | -
5-carboxyamino-1-(5-phospho-D-ribosyl)imidazole carboxymutase | 5-phosphoribosyl-5-carboxyaminoimidazole <=> 5'-Phosphoribosyl-4-carboxy-5-aminoimidazole | cytosol | 5.4.99.18 | NZ_AP017367_1_1656004_1655465 | -
1-(5-Phosphoribosyl)-5-amino-4-carboxyimidazole:L-aspartate ligase (ADP-forming) | ATP + L-Aspartate + 5'-Phosphoribosyl-4-carboxy-5-aminoimidazole => Phosphate + H+ + ADP + SAICAR | cytosol | 6.3.2.6 | NZ_AP017367_1_264241_263543 | -
NCAIR synthetase and NCAIR mutase | ATP + H2CO3 + AIR => Phosphate + H+ + ADP + 5'-Phosphoribosyl-4-carboxy-5-aminoimidazole | cytosol | - | NZ_AP017367_1_3031854_3031117 or NZ_AP017367_1_691138_690038 | -
phosphoribosylaminoimidazole carboxylase (ATP-dependent) | H2O + CO2 + ATP + AIR => Phosphate + 2 H+ + ADP + 5'-Phosphoribosyl-4-carboxy-5-aminoimidazole | cytosol | 6.3.4.18 | NZ_AP017367_1_691138_690038 | -

Subsystem: inosine-5'-phosphate biosynthesis III